Glycerophospholipid metabolism in Staphylococcus aureus M1510 (part 2 of 2)
Subsystem of AGORA2 Staphylococcus aureus M1510, a genome-scale metabolic model of Staphylococcus aureus M1510, version 2.01. It holds 160 reactions and 22 genes.

82. isotetradecanoyl-CDPdiacylglycerolsn-glycerol-3-phosphate 3-phosphatidyltransferase (PGSAI14), EC 2.7.8.5
   CDP-1,2-diisotetradecanoylglycerol (12-methyl-tridecanoyl, iso-C14) + Glycerol 3-phosphate => CMP + H+ + Phosphatidylglycerophosphate (12-methyltridecanoyl, iso-C14)  (cytosol)
   Genes: WWS_RS10205

83. isopentadecanoyl-glycerol-3-phosphate O-acyltransferase (G3PATI15), EC 2.3.1.15
   Glycerol 3-phosphate + H+ + fa3coa,Iso-C15:0 CoA Isopentadecanoyl-CoA => 1-isopentadecanoyl-sn-glycerol 3-phosphate (13-methyl-tetradecanoyl, iso-C15) + CoA  (cytosol)
   Genes: WWS_RS09935 and WWS_RS10555

84. isopentadecanoyl-1-acylglycerol-3-phosphate O-acyltransferase (ACOAAGPATI15), EC 2.3.1.51
   1-isopentadecanoyl-sn-glycerol 3-phosphate (13-methyl-tetradecanoyl, iso-C15) + fa3coa,Iso-C15:0 CoA Isopentadecanoyl-CoA => CoA + H+ + 1,2-diisopentadecanoyl-sn-glycerol 3-phosphate (13-methyl-tetradecanoyl, iso-C15)  (cytosol)
   Genes: WWS_RS12655

85. isopentadecanoyl-phosphatidate cytidylyltransferase (DASYNI15), EC 2.7.7.41
   CTP + H+ + 1,2-diisopentadecanoyl-sn-glycerol 3-phosphate (13-methyl-tetradecanoyl, iso-C15) => CDP-1,2-diisopentadecanoylglycerol (13-methyl-tetradecanoyl, iso-C15) + Diphosphate  (cytosol)
   Genes: WWS_RS10095

86. isopentadecanoyl-CDPdiacylglycerolsn-glycerol-3-phosphate 3-phosphatidyltransferase (PGSAI15), EC 2.7.8.5
   CDP-1,2-diisopentadecanoylglycerol (13-methyl-tetradecanoyl, iso-C15) + Glycerol 3-phosphate => CMP + H+ + Phosphatidylglycerophosphate (13-methyltetradecanoyl, iso-C15)  (cytosol)
   Genes: WWS_RS10205

87. isohexadecanoyl-glycerol-3-phosphate O-acyltransferase (G3PATI16), EC 2.3.1.15
   Glycerol 3-phosphate + H+ + fa6coa,Iso-C16:0 CoA Isohexadecanoyl-CoA => 1-isohexadecanoyl-sn-glycerol 3-phosphate (14-methyl-pentadecanoyl, iso-C16) + CoA  (cytosol)
   Genes: WWS_RS10555 and WWS_RS09935

88. isohexadecanoyl-1-acylglycerol-3-phosphate O-acyltransferase (ACOAAGPATI16), EC 2.3.1.51
   1-isohexadecanoyl-sn-glycerol 3-phosphate (14-methyl-pentadecanoyl, iso-C16) + fa6coa,Iso-C16:0 CoA Isohexadecanoyl-CoA => CoA + H+ + 1,2-diisohexadecanoyl-sn-glycerol 3-phosphate (14-methyl-pentadecanoyl, iso-C16)  (cytosol)
   Genes: WWS_RS12655

89. isohexadecanoyl-phosphatidate cytidylyltransferase (DASYNI16), EC 2.7.7.41
   CTP + H+ + 1,2-diisohexadecanoyl-sn-glycerol 3-phosphate (14-methyl-pentadecanoyl, iso-C16) => CDP-1,2-diisohexadecanoylglycerol (14-methyl-pentadecanoyl, iso-C16) + Diphosphate  (cytosol)
   Genes: WWS_RS10095

90. isohexadecanoyl-CDPdiacylglycerolsn-glycerol-3-phosphate 3-phosphatidyltransferase (PGSAI16), EC 2.7.8.5
   CDP-1,2-diisohexadecanoylglycerol (14-methyl-pentadecanoyl, iso-C16) + Glycerol 3-phosphate => CMP + H+ + Phosphatidylglycerophosphate (14-methylpentadecanoyl, iso-C16)  (cytosol)
   Genes: WWS_RS10205

91. isoheptadecanoyl-glycerol-3-phosphate O-acyltransferase (G3PATI17), EC 2.3.1.15
   Glycerol 3-phosphate + fa11coa, Iso-C17:0 CoA Isoheptadecanoyl-CoA => 1-isoheptadecanoyl-sn-glycerol 3-phosphate (15-methyl-hexadecanoyl, iso-C17) + CoA  (cytosol)
   Genes: WWS_RS10555 and WWS_RS09935

92. isoheptadecanoyl-1-acylglycerol-3-phosphate O-acyltransferase (ACOAAGPATI17), EC 2.3.1.51
   1-isoheptadecanoyl-sn-glycerol 3-phosphate (15-methyl-hexadecanoyl, iso-C17) + fa11coa, Iso-C17:0 CoA Isoheptadecanoyl-CoA => CoA + 1,2-diisoheptadecanoyl-sn-glycerol 3-phosphate (15-methyl-hexadecanoyl, iso-C17)  (cytosol)
   Genes: WWS_RS12655

93. isoheptadecanoyl-phosphatidate cytidylyltransferase (DASYNI17), EC 2.7.7.41
   CTP + H+ + 1,2-diisoheptadecanoyl-sn-glycerol 3-phosphate (15-methyl-hexadecanoyl, iso-C17) => CDP-1,2-diisoheptadecanoylglycerol (15-methyl-hexadecanoyl, iso-C17) + Diphosphate  (cytosol)
   Genes: WWS_RS10095

94. isoheptadecanoyl-CDPdiacylglycerolsn-glycerol-3-phosphate 3-phosphatidyltransferase (PGSAI17), EC 2.7.8.5
   CDP-1,2-diisoheptadecanoylglycerol (15-methyl-hexadecanoyl, iso-C17) + Glycerol 3-phosphate => CMP + H+ + Phosphatidylglycerophosphate (15-methyl-hexadecanoyl, iso-C17)  (cytosol)
   Genes: WWS_RS10205

95. isoheptadecanoyl-Phosphatidylglycerophosphate phosphohydrolase (PGPPI17), EC 3.1.3.27
   H2O + Phosphatidylglycerophosphate (15-methyl-hexadecanoyl, iso-C17) => Phosphatidylglycerol (15-methyl-hexadecanoyl, iso-C17) + phosphate  (cytosol)

96. isoheptadecanoyl-CDPdiacylglycerol-serine O-phosphatidyltransferase (PSSAI17), EC 2.7.8.8
   CDP-1,2-diisoheptadecanoylglycerol (15-methyl-hexadecanoyl, iso-C17) + L-serine => CMP + H+ + Phosphatidylserine (15-methyl-hexadecanoyl, iso-C17)  (cytosol)

97. isoheptadecanoyl-phosphatidylserine decarboxylase (PSDI17), EC 4.1.1.65
   H+ + Phosphatidylserine (15-methyl-hexadecanoyl, iso-C17) => CO2 + Phosphatidylethanolamine (15-methyl-hexadecanoyl, iso-C17)  (cytosol)

98. isoheptadecanoyl-phosphatidic acid phosphatase (PAI17P), EC 3.1.3.4
   H2O + 1,2-diisoheptadecanoyl-sn-glycerol 3-phosphate (15-methyl-hexadecanoyl, iso-C17) => 1,2-Diisoheptadecanoyl-sn-glycerol + phosphate  (cytosol)

99. isoheptadecanoyl-Diacylglycerol kinase (IHDGK), EC 2.7.1.107
   1,2-Diisoheptadecanoyl-sn-glycerol + ATP => ADP + H+ + 1,2-diisoheptadecanoyl-sn-glycerol 3-phosphate (15-methyl-hexadecanoyl, iso-C17)  (cytosol)
   Genes: WWS_RS11895

100. glycerol-3-phosphate cytidylyltransferase (G3PCT), EC 2.7.7.39
   CTP + Glycerol 3-phosphate + H+ => CDPglycerol + Diphosphate  (cytosol)
   Genes: WWS_RS07075

101. Glycerol-3-Phosphate Dehydrogenase (NAD) (G3PD1), EC 1.1.1.94
   Glycerol 3-phosphate + NAD+ <=> Dihydroxyacetone phosphate + H+ + NADH  (cytosol)
   Genes: WWS_RS11135

102. Alkaline Phosphatase (ALKP), EC 3.1.3.1
   Dihydroxyacetone phosphate + H2O => glycerone + phosphate  (cytosol)
   Genes: WWS_RS17245

103. glycerol-3-phosphate dehydrogenase (NADP) (G3PD2), EC 1.1.1.94
   Glycerol 3-phosphate + NADP+ => Dihydroxyacetone phosphate + H+ + NADPH  (cytosol)
   Genes: WWS_RS11135

104. glycerol-3-phosphate dehydrogenase (ubiquinone-8) (G3PD5), EC 1.1.99.5
   Glycerol 3-phosphate + Ubiquinone-8 => Dihydroxyacetone phosphate + Ubiquinol-8  (cytosol)
   Genes: WWS_RS10290

105. glycerol-3-phosphate dehydrogenase (menaquinone-8) (G3PD6), EC 1.1.99.5
   Glycerol 3-phosphate + Menaquinone 8 => Dihydroxyacetone phosphate + Menaquinol 8  (cytosol)
   Genes: WWS_RS10290

106. glycerol-3-phosphate dehydrogenase (demethylmenaquinone-8) (G3PD7), EC 1.1.99.5
   2-Demethylmenaquinone 8 + Glycerol 3-phosphate => 2-Demethylmenaquinol 8 + Dihydroxyacetone phosphate  (cytosol)
   Genes: WWS_RS10290

107. glycerol 3 phosphate dehydrogenase FAD irreversible (G3PD8i)
   FAD + Glycerol 3-phosphate => Dihydroxyacetone phosphate + FADH2  (cytosol)
   Genes: WWS_RS10290

108. Phosphatidylserine syntase (n-C18:0) (PSSA180), EC 2.7.8.8
   CDP-1,2-dioctadecanoylglycerol + L-serine => CMP + H+ + phosphatidylserine (dioctadecanoyl, n-C18:0)  (cytosol)

109. Phosphatidylserine decarboxylase (n-C18:0) (PSD180), EC 4.1.1.65
   H+ + phosphatidylserine (dioctadecanoyl, n-C18:0) => CO2 + phosphatidylethanolamine (dioctadecanoyl, n-C18:0)  (cytosol)

110. anteisopentadecanoyl-UDP-glucosyltransferase (monoglucosyl) (AIPDUDPMG)
   1,2-Dianteisopentadecanoyl-sn-glycerol + UDPglucose <=> H+ + Monoglucosyl-1,2 dianteisopentadecanoylglycerol + UDP  (cytosol)
   Genes: WWS_RS08575

111. anteisopentadecanoyl-UDP-glucosyltransferase (diglucosyl) (AIPDUDPG)
   Monoglucosyl-1,2 dianteisopentadecanoylglycerol + UDPglucose <=> Diglucosyl-1,2 dianteisopentadecanoylglycerol + H+ + UDP  (cytosol)
   Genes: WWS_RS08575

112. 6-carboxyhexanoate-CoA ligase (CHCOAL), EC 6.2.1.14
   ATP + CoA + Pimelate => AMP + Pimeloyl-CoA + Diphosphate  (cytosol)

113. diacylglycerol kinase (n-C12:0) (DAGK120), EC 2.7.1.107
   1,2-Diacyl-sn-glycerol (didodecanoyl, n-C12:0) + ATP => ADP + H+ + 1,2-didodecanoyl-sn-glycerol 3-phosphate  (cytosol)
   Genes: WWS_RS11895

114. diacylglycerol kinase (n-C14:0) (DAGK140), EC 2.7.1.107
   1,2-Diacyl-sn-glycerol (ditetradecanoyl, n-C14:0) + ATP => ADP + H+ + 1,2-ditetradecanoyl-sn-glycerol 3-phosphate  (cytosol)
   Genes: WWS_RS11895

115. diacylglycerol kinase (n-C14:1) (DAGK141), EC 2.7.1.107
   1,2-Diacyl-sn-glycerol (ditetradec-7-enoyl, n-C14:1) + ATP => ADP + H+ + 1,2-ditetradec-7-enoyl-sn-glycerol 3-phosphate  (cytosol)
   Genes: WWS_RS11895

116. diacylglycerol kinase (n-C16:0) (DAGK160), EC 2.7.1.107
   1,2-Diacyl-sn-glycerol (dihexadecanoyl, n-C16:0) + ATP => ADP + H+ + 1,2-dihexadecanoyl-sn-glycerol 3-phosphate  (cytosol)
   Genes: WWS_RS11895

117. diacylglycerol kinase (n-C16:1) (DAGK161), EC 2.7.1.107
   1,2-Diacyl-sn-glycerol (dihexadec-9-enoyl, n-C16:1) + ATP => ADP + H+ + 1,2-dihexadec-9-enoyl-sn-glycerol 3-phosphate  (cytosol)
   Genes: WWS_RS11895

118. diacylglycerol kinase (n-C18:1) (DAGK181), EC 2.7.1.107
   1,2-Diacyl-sn-glycerol (dioctadec-11-enoyl, n-C18:1) + ATP => ADP + H+ + 1,2-dioctadec-11-enoyl-sn-glycerol 3-phosphate  (cytosol)
   Genes: WWS_RS11895

119. Glycerophosphodiester Phosphodiesterase (Glycerophosphocholine) (GPDDA1), EC 3.1.4.2, 3.1.4.46
   sn-Glycero-3-phosphocholine + H2O => Choline + Glycerol 3-phosphate + H+  (cytosol)
   Genes: (WWS_RS09080 or WWS_RS17850) or (WWS_RS08295 or WWS_RS05030 or WWS_RS12625)

120. anteisopentadecanoyl-Diacylglycerol kinase (IAPDGK), EC 2.7.1.107
   1,2-Dianteisopentadecanoyl-sn-glycerol + ATP => ADP + H+ + 1,2-dianteisopentadecanoyl-sn-glycerol 3-phosphate (12-methyl-tetradecanoyl, anteiso-C15)  (cytosol)
   Genes: WWS_RS11895

121. isohexadecanoyl-Diacylglycerol kinase (IHXDGK), EC 2.7.1.107
   1,2-Diisohexadecanoyl-sn-glycerol + ATP => ADP + H+ + 1,2-diisohexadecanoyl-sn-glycerol 3-phosphate (14-methyl-pentadecanoyl, iso-C16)  (cytosol)
   Genes: WWS_RS11895

122. isopentadecanoyl-Diacylglycerol kinase (IPDGK), EC 2.7.1.107
   1,2-Diisopentadecanoyl-sn-glycerol + ATP => ADP + H+ + 1,2-diisopentadecanoyl-sn-glycerol 3-phosphate (13-methyl-tetradecanoyl, iso-C15)  (cytosol)
   Genes: WWS_RS11895

123. isotetradecanoyl-Diacylglycerol kinase (ITDGK), EC 2.7.1.107
   1,2-Diisotetradecanoyl-sn-glycerol + ATP => ADP + H+ + 1,2-diisotetradecanoyl-sn-glycerol 3-phosphate (12-methyl-tridecanoyl, iso-C14)  (cytosol)
   Genes: WWS_RS11895

124. Lysophospholipase L1 (2-acylglycerophosphoethanolamine, n-C12:0) (LPLIPAL1E120), EC 3.1.1.5
   1-Acyl-sn-glycero-3-phosphoethanolamine (n-C12:0) + H2O => laurate + sn-Glycero-3-phosphoethanolamine + H+  (cytosol)
   Genes: WWS_RS12835 or WWS_RS10295

125. Glycerophosphodiester phosphodiesterase (Glycerophosphoethanolamine) (GPDDA2), EC 3.1.4.46
   sn-Glycero-3-phosphoethanolamine + H2O => Ethanolamine + Glycerol 3-phosphate + H+  (cytosol)
   Genes: (WWS_RS09080 or WWS_RS17850) or (WWS_RS05030 or WWS_RS08295 or WWS_RS12625)

126. Lysophospholipase L1 (2-acylglycerophosphoethanolamine, n-C14:0) (LPLIPAL1E140), EC 3.1.1.5
   1-Acyl-sn-glycero-3-phosphoethanolamine (n-C14:0) + H2O => sn-Glycero-3-phosphoethanolamine + H+ + tetradecanoate (n-C14:0)  (cytosol)
   Genes: WWS_RS10295 or WWS_RS12835

127. Lysophospholipase L1 (2-acylglycerophosphoethanolamine, n-C14:1) (LPLIPAL1E141), EC 3.1.1.5
   1-Acyl-sn-glycero-3-phosphoethanolamine (n-C14:1) + H2O => sn-Glycero-3-phosphoethanolamine + H+ + tetradecenoate (n-C14:1)  (cytosol)
   Genes: WWS_RS10295 or WWS_RS12835

128. Lysophospholipase L1 (2-acylglycerophosphoethanolamine, n-C16:0) (LPLIPAL1E160), EC 3.1.1.5
   1-Acyl-sn-glycero-3-phosphoethanolamine (n-C16:0) + H2O => sn-Glycero-3-phosphoethanolamine + H+ + Hexadecanoate (n-C16:0)  (cytosol)
   Genes: WWS_RS10295 or WWS_RS12835

129. Lysophospholipase L1 (2-acylglycerophosphoethanolamine, n-C16:1) (LPLIPAL1E161), EC 3.1.1.5
   1-Acyl-sn-glycero-3-phosphoethanolamine (n-C16:1) + H2O => sn-Glycero-3-phosphoethanolamine + H+ + Hexadecenoate (n-C16:1)  (cytosol)
   Genes: WWS_RS12835 or WWS_RS10295

130. Lysophospholipase L1 (2-acylglycerophosphoethanolamine, n-C18:0) (LPLIPAL1E180), EC 3.1.1.5
   1-Acyl-sn-glycero-3-phosphoethanolamine (n-C18:0) + H2O => sn-Glycero-3-phosphoethanolamine + H+ + octadecanoate (n-C18:0)  (cytosol)
   Genes: WWS_RS12835 or WWS_RS10295

131. Lysophospholipase L1 (2-acylglycerophosphoethanolamine, n-C18:1) (LPLIPAL1E181), EC 3.1.1.5
   1-Acyl-sn-glycero-3-phosphoethanolamine (n-C18:1) + H2O => sn-Glycero-3-phosphoethanolamine + H+ + octadecenoate (n-C18:1)  (cytosol)
   Genes: WWS_RS12835 or WWS_RS10295

132. Lysophospholipase L1 (2-acylglycerophosphoglycerol, n-C12:0) (LPLIPAL1G120), EC 3.1.1.5
   1-Acyl-sn-glycero-3-phosphoglycerol (n-C12:0) + H2O => laurate + Glycerophosphoglycerol + H+  (cytosol)
   Genes: WWS_RS10295 or WWS_RS12835

133. Glycerophosphodiester phosphodiesterase (Glycerophosphoglycerol) (GPDDA4), EC 3.1.4.46
   Glycerophosphoglycerol + H2O => Glycerol 3-phosphate + Glycerol + H+  (cytosol)
   Genes: (WWS_RS17850 or WWS_RS09080) or (WWS_RS12625 or WWS_RS08295 or WWS_RS05030)

134. Lysophospholipase L1 (2-acylglycerophosphoglycerol, n-C14:0) (LPLIPAL1G140), EC 3.1.1.5
   1-Acyl-sn-glycero-3-phosphoglycerol (n-C14:0) + H2O => Glycerophosphoglycerol + H+ + tetradecanoate (n-C14:0)  (cytosol)
   Genes: WWS_RS12835 or WWS_RS10295

135. Lysophospholipase L1 (2-acylglycerophosphoglycerol, n-C14:1) (LPLIPAL1G141), EC 3.1.1.5
   1-Acyl-sn-glycero-3-phosphoglycerol (n-C14:1) + H2O => Glycerophosphoglycerol + H+ + tetradecenoate (n-C14:1)  (cytosol)
   Genes: WWS_RS12835 or WWS_RS10295

136. Lysophospholipase L1 (2-acylglycerophosphoglycerol, n-C16:0) (LPLIPAL1G160), EC 3.1.1.5
   1-Acyl-sn-glycero-3-phosphoglycerol (n-C16:0) + H2O => Glycerophosphoglycerol + H+ + Hexadecanoate (n-C16:0)  (cytosol)
   Genes: WWS_RS10295 or WWS_RS12835

137. Lysophospholipase L1 (2-acylglycerophosphoglycerol, n-C16:1) (LPLIPAL1G161), EC 3.1.1.5
   1-Acyl-sn-glycero-3-phosphoglycerol (n-C16:1) + H2O => Glycerophosphoglycerol + H+ + Hexadecenoate (n-C16:1)  (cytosol)
   Genes: WWS_RS12835 or WWS_RS10295

138. Lysophospholipase L1 (2-acylglycerophosphoglycerol, n-C18:0) (LPLIPAL1G180), EC 3.1.1.5
   1-Acyl-sn-glycero-3-phosphoglycerol (n-C18:0) + H2O => Glycerophosphoglycerol + H+ + octadecanoate (n-C18:0)  (cytosol)
   Genes: WWS_RS12835 or WWS_RS10295

139. Lysophospholipase L1 (2-acylglycerophosphoglycerol, n-C18:1) (LPLIPAL1G181), EC 3.1.1.5
   1-Acyl-sn-glycero-3-phosphoglycerol (n-C18:1) + H2O => Glycerophosphoglycerol + H+ + octadecenoate (n-C18:1)  (cytosol)
   Genes: WWS_RS12835 or WWS_RS10295

140. Lysophospholipase L2 (2-acylglycerophosphotidate, n-C12:0) (LPLIPAL2A120), EC 3.1.1.5
   2-dodecanoyl-sn-glycerol 3-phosphate + H2O => laurate + Glycerol 3-phosphate + 2 H+  (cytosol)
   Genes: WWS_RS12835 or WWS_RS10295

141. Lysophospholipase L2 (2-acylglycerophosphotidate, n-C14:0) (LPLIPAL2A140), EC 3.1.1.5
   2-tetradecanoyl-sn-glycerol 3-phosphate + H2O => Glycerol 3-phosphate + 2 H+ + tetradecanoate (n-C14:0)  (cytosol)
   Genes: WWS_RS10295 or WWS_RS12835

142. Lysophospholipase L2 (2-acylglycerophosphotidate, n-C14:1) (LPLIPAL2A141), EC 3.1.1.5
   2-tetradec-7-enoyl-sn-glycerol 3-phosphate + H2O => Glycerol 3-phosphate + 2 H+ + tetradecenoate (n-C14:1)  (cytosol)
   Genes: WWS_RS12835 or WWS_RS10295

143. Lysophospholipase L2 (2-acylglycerophosphotidate, n-C16:0) (LPLIPAL2A160), EC 3.1.1.5
   2-hexadecanoyl-sn-glycerol 3-phosphate + H2O => Glycerol 3-phosphate + 2 H+ + Hexadecanoate (n-C16:0)  (cytosol)
   Genes: WWS_RS12835 or WWS_RS10295

144. Lysophospholipase L2 (2-acylglycerophosphotidate, n-C16:1) (LPLIPAL2A161), EC 3.1.1.5
   2-hexadec-9-enoyl-sn-glycerol 3-phosphate + H2O => Glycerol 3-phosphate + 2 H+ + Hexadecenoate (n-C16:1)  (cytosol)
   Genes: WWS_RS10295 or WWS_RS12835

145. Lysophospholipase L2 (2-acylglycerophosphotidate, n-C18:0) (LPLIPAL2A180), EC 3.1.1.5
   2-octadecanoyl-sn-glycerol 3-phosphate + H2O => Glycerol 3-phosphate + 2 H+ + octadecanoate (n-C18:0)  (cytosol)
   Genes: WWS_RS10295 or WWS_RS12835

146. Lysophospholipase L2 (2-acylglycerophosphotidate, n-C18:1) (LPLIPAL2A181), EC 3.1.1.5
   2-octadec-11-enoyl-sn-glycerol 3-phosphate + H2O => Glycerol 3-phosphate + 2 H+ + octadecenoate (n-C18:1)  (cytosol)
   Genes: WWS_RS12835 or WWS_RS10295

147. Lysophospholipase L2 (2-acylglycerophosphoethanolamine, n-C12:0) (LPLIPAL2E120), EC 3.1.1.5
   2-Acyl-sn-glycero-3-phosphoethanolamine (n-C12:0) + H2O => laurate + sn-Glycero-3-phosphoethanolamine + H+  (cytosol)
   Genes: WWS_RS10295 or WWS_RS12835

148. Lysophospholipase L2 (2-acylglycerophosphoethanolamine, n-C14:0) (LPLIPAL2E140), EC 3.1.1.5
   2-Acyl-sn-glycero-3-phosphoethanolamine (n-C14:0) + H2O => sn-Glycero-3-phosphoethanolamine + H+ + tetradecanoate (n-C14:0)  (cytosol)
   Genes: WWS_RS10295 or WWS_RS12835

149. Lysophospholipase L2 (2-acylglycerophosphoethanolamine, n-C14:1) (LPLIPAL2E141), EC 3.1.1.5
   2-Acyl-sn-glycero-3-phosphoethanolamine (n-C14:1) + H2O => sn-Glycero-3-phosphoethanolamine + H+ + tetradecenoate (n-C14:1)  (cytosol)
   Genes: WWS_RS10295 or WWS_RS12835

150. Lysophospholipase L2 (2-acylglycerophosphoethanolamine, n-C16:0) (LPLIPAL2E160), EC 3.1.1.5
   2-Acyl-sn-glycero-3-phosphoethanolamine (n-C16:0) + H2O => sn-Glycero-3-phosphoethanolamine + H+ + Hexadecanoate (n-C16:0)  (cytosol)
   Genes: WWS_RS10295 or WWS_RS12835

151. Lysophospholipase L2 (2-acylglycerophosphoethanolamine, n-C16:1) (LPLIPAL2E161), EC 3.1.1.5
   2-Acyl-sn-glycero-3-phosphoethanolamine (n-C16:1) + H2O => sn-Glycero-3-phosphoethanolamine + H+ + Hexadecenoate (n-C16:1)  (cytosol)
   Genes: WWS_RS10295 or WWS_RS12835

152. Lysophospholipase L2 (2-acylglycerophosphoethanolamine, n-C18:0) (LPLIPAL2E180), EC 3.1.1.5
   2-Acyl-sn-glycero-3-phosphoethanolamine (n-C18:0) + H2O => sn-Glycero-3-phosphoethanolamine + H+ + octadecanoate (n-C18:0)  (cytosol)
   Genes: WWS_RS10295 or WWS_RS12835

153. Lysophospholipase L2 (2-acylglycerophosphoethanolamine, n-C18:1) (LPLIPAL2E181), EC 3.1.1.5
   2-Acyl-sn-glycero-3-phosphoethanolamine (n-C18:1) + H2O => sn-Glycero-3-phosphoethanolamine + H+ + octadecenoate (n-C18:1)  (cytosol)
   Genes: WWS_RS12835 or WWS_RS10295

154. Lysophospholipase L2 (2-acylglycerophosphoglycerol, n-C12:0) (LPLIPAL2G120), EC 3.1.1.5
   2-Acyl-sn-glycero-3-phosphoglycerol (n-C12:0) + H2O => laurate + Glycerophosphoglycerol + H+  (cytosol)
   Genes: WWS_RS10295 or WWS_RS12835

155. Lysophospholipase L2 (2-acylglycerophosphoglycerol, n-C14:0) (LPLIPAL2G140), EC 3.1.1.5
   2-Acyl-sn-glycero-3-phosphoglycerol (n-C14:0) + H2O => Glycerophosphoglycerol + H+ + tetradecanoate (n-C14:0)  (cytosol)
   Genes: WWS_RS10295 or WWS_RS12835

156. Lysophospholipase L2 (2-acylglycerophosphoglycerol, n-C14:1) (LPLIPAL2G141), EC 3.1.1.5
   2-Acyl-sn-glycero-3-phosphoglycerol (n-C14:1) + H2O => Glycerophosphoglycerol + H+ + tetradecenoate (n-C14:1)  (cytosol)
   Genes: WWS_RS12835 or WWS_RS10295

157. Lysophospholipase L2 (2-acylglycerophosphoglycerol, n-C16:0) (LPLIPAL2G160), EC 3.1.1.5
   2-Acyl-sn-glycero-3-phosphoglycerol (n-C16:0) + H2O => Glycerophosphoglycerol + H+ + Hexadecanoate (n-C16:0)  (cytosol)
   Genes: WWS_RS10295 or WWS_RS12835

158. Lysophospholipase L2 (2-acylglycerophosphoglycerol, n-C16:1) (LPLIPAL2G161), EC 3.1.1.5
   2-Acyl-sn-glycero-3-phosphoglycerol (n-C16:1) + H2O => Glycerophosphoglycerol + H+ + Hexadecenoate (n-C16:1)  (cytosol)
   Genes: WWS_RS12835 or WWS_RS10295

159. Lysophospholipase L2 (2-acylglycerophosphoglycerol, n-C18:0) (LPLIPAL2G180), EC 3.1.1.5
   2-Acyl-sn-glycero-3-phosphoglycerol (n-C18:0) + H2O => Glycerophosphoglycerol + H+ + octadecanoate (n-C18:0)  (cytosol)
   Genes: WWS_RS12835 or WWS_RS10295

160. Lysophospholipase L2 (2-acylglycerophosphoglycerol, n-C18:1) (LPLIPAL2G181), EC 3.1.1.5
   2-Acyl-sn-glycero-3-phosphoglycerol (n-C18:1) + H2O => Glycerophosphoglycerol + H+ + octadecenoate (n-C18:1)  (cytosol)
   Genes: WWS_RS12835 or WWS_RS10295